ecYeastGEM_Std (SysBioChalmers/workshops): Lysine biosynthesis
Organism: Saccharomyces cerevisiae S288C
31 reactions and 15 genes.

1. aspartate kinase (No1) (r_0215No1)
   ATP + L-aspartate + 1.2237e-06 prot_P10869 => 4-phospho-L-aspartate + ADP  (cytoplasm)
   Genes: HOM3 [YER052C]

2. aspartate-semialdehyde dehydrogenase (No1) (r_0219No1)
   4-phospho-L-aspartate + H+ + NADPH + 1.4635e-06 prot_P13663 => L-aspartate 4-semialdehyde + NADP(+) + phosphate  (cytoplasm)
   Genes: HOM2 [YDR158W]

3. homoserine dehydrogenase (NADH) (No1) (r_0546No1)
   H+ + L-aspartate 4-semialdehyde + NADH + 1.2302e-05 prot_P31116 => L-homoserine + NAD  (cytoplasm)
   Genes: HOM6 [YJR139C]

4. homoserine dehydrogenase (NADP) (No1) (r_0547No1)
   H+ + L-aspartate 4-semialdehyde + NADPH + 1.2302e-05 prot_P31116 => L-homoserine + NADP(+)  (cytoplasm)
   Genes: HOM6 [YJR139C]

5. homocitrate synthase (No1) (r_0543No1)
   2-oxoglutarate [nucleus] + acetyl-CoA [nucleus] + H2O [nucleus] + 0.00045021 prot_P48570 [cytoplasm] => CoA [nucleus] + H+ [nucleus] + homocitrate [nucleus]
   Genes: LYS20 [YDL182W]

6. homocitrate synthase (No1) (r_1838No1)
   2-oxoglutarate [mitochondrion] + acetyl-CoA [mitochondrion] + H2O [mitochondrion] + 0.00045021 prot_Q12122 [cytoplasm] => CoA [mitochondrion] + H+ [mitochondrion] + homocitrate [mitochondrion]
   Genes: LYS21 [YDL131W]

7. 2-methylcitrate dehydratase (No1) (r_0027No1)
   homocitrate [mitochondrion] + 0.00011111 prot_P49367 [cytoplasm] => but-1-ene-1,2,4-tricarboxylic acid [mitochondrion] + H2O [mitochondrion]
   Genes: LYS4 [YDR234W]

8. homoacontinate hydratase (arm) (arm_r_0542)
   but-1-ene-1,2,4-tricarboxylic acid + H2O => pmet_r_0542  (mitochondrion)
   Genes: ACO2 [YJL200C] or LYS4 [YDR234W]

9. homoacontinate hydratase (No1) (r_0542No1)
   pmet_r_0542 [mitochondrion] + 0.00037037 prot_P39533 [cytoplasm] => homoisocitrate [mitochondrion]
   Genes: ACO2 [YJL200C]

10. homoisocitrate dehydrogenase (No1) (r_0545No1)
   homoisocitrate [mitochondrion] + NAD [mitochondrion] + 1.634e-05 prot_P40495 [cytoplasm] => 2-oxoadipic acid [mitochondrion] + CO2 [mitochondrion] + H+ [mitochondrion] + NADH [mitochondrion]
   Genes: LYS12 [YIL094C]

11. homoacontinate hydratase (reversible) (arm) (arm_r_0542_REV)
   homoisocitrate => pmet_r_0542_REV  (mitochondrion)
   Genes: ACO2 [YJL200C] or LYS4 [YDR234W]

12. homoacontinate hydratase (reversible) (No1) (r_0542_REVNo1)
   2.9551e-10 prot_P39533 [cytoplasm] + pmet_r_0542_REV [mitochondrion] => but-1-ene-1,2,4-tricarboxylic acid [mitochondrion] + H2O [mitochondrion]
   Genes: ACO2 [YJL200C]

13. 2-methylcitrate dehydratase (reversible) (No1) (r_0027_REVNo1)
   but-1-ene-1,2,4-tricarboxylic acid [mitochondrion] + H2O [mitochondrion] + 0.00011111 prot_P49367 [cytoplasm] => homocitrate [mitochondrion]
   Genes: LYS4 [YDR234W]

14. homoacontinate hydratase (reversible) (No2) (r_0542_REVNo2)
   0.00011111 prot_P49367 [cytoplasm] + pmet_r_0542_REV [mitochondrion] => but-1-ene-1,2,4-tricarboxylic acid [mitochondrion] + H2O [mitochondrion]
   Genes: LYS4 [YDR234W]

15. homoacontinate hydratase (No2) (r_0542No2)
   0.00011111 prot_P49367 [cytoplasm] + pmet_r_0542 [mitochondrion] => homoisocitrate [mitochondrion]
   Genes: LYS4 [YDR234W]

16. 2-aminoadipate transaminase (arm) (arm_r_0018)
   2-oxoadipic acid + L-glutamate => pmet_r_0018  (cytoplasm)
   Genes: YER152C or ARO8 [YGL202W] or BNA3 [YJL060W]

17. 2-aminoadipate transaminase (No1) (r_0018No1)
   pmet_r_0018 + 1.8038e-07 prot_P10356 => 2-oxoglutarate + L-2-aminoadipate  (cytoplasm)
   Genes: YER152C

18. phenylalanine transaminase (No1) (r_0851No1)
   2-oxoglutarate + L-phenylalanine + 2.3148e-07 prot_P53090 => keto-phenylpyruvate + L-glutamate  (cytoplasm)
   Genes: ARO8 [YGL202W]

19. phenylalanine transaminase (reversible) (No1) (r_0851_REVNo1)
   keto-phenylpyruvate + L-glutamate + 2.3148e-07 prot_P53090 => 2-oxoglutarate + L-phenylalanine  (cytoplasm)
   Genes: ARO8 [YGL202W]

20. tryptophan transaminase (No1) (r_1056No1)
   2-oxoglutarate + L-tryptophan + 7.9365e-07 prot_P53090 => indole-3-pyruvate + L-glutamate  (cytoplasm)
   Genes: ARO8 [YGL202W]

21. saccharopine dehydrogenase (NADP, L-glutamate forming) (No1) (r_0989No1)
   H+ + L-allysine + L-glutamate + NADPH + 8.4748e-07 prot_P38999 => H2O + L-saccharopine + NADP(+)  (cytoplasm)
   Genes: LYS9 [YNR050C]

22. saccharopine dehydrogenase (NAD, L-lysine forming) (No1) (r_0988No1)
   H2O + L-saccharopine + NAD + 1.4775e-05 prot_P38998 => 2-oxoglutarate + H+ + L-lysine + NADH  (cytoplasm)
   Genes: LYS1 [YIR034C]

23. 2-aminoadipate transaminase (reversible) (arm) (arm_r_0018_REV)
   2-oxoglutarate + L-2-aminoadipate => pmet_r_0018_REV  (cytoplasm)
   Genes: YER152C or ARO8 [YGL202W] or BNA3 [YJL060W]

24. 2-aminoadipate transaminase (reversible) (No1) (r_0018_REVNo1)
   9.992e-07 prot_P10356 + pmet_r_0018_REV => 2-oxoadipic acid + L-glutamate  (cytoplasm)
   Genes: YER152C

25. tyrosine transaminase (No1) (r_1063No1)
   3-(4-hydroxyphenyl)pyruvate + L-glutamate + 2.3148e-07 prot_P53090 => 2-oxoglutarate + L-tyrosine  (cytoplasm)
   Genes: ARO8 [YGL202W]

26. tyrosine transaminase (reversible) (No1) (r_1063_REVNo1)
   2-oxoglutarate + L-tyrosine + 5.5556e-07 prot_P53090 => 3-(4-hydroxyphenyl)pyruvate + L-glutamate  (cytoplasm)
   Genes: ARO8 [YGL202W]

27. 2-aminoadipate transaminase (reversible) (No2) (r_0018_REVNo2)
   9.992e-07 prot_P53090 + pmet_r_0018_REV => 2-oxoadipic acid + L-glutamate  (cytoplasm)
   Genes: ARO8 [YGL202W]

28. 2-aminoadipate transaminase (reversible) (No3) (r_0018_REVNo3)
   3.6216e-05 prot_P47039 + pmet_r_0018_REV => 2-oxoadipic acid + L-glutamate  (cytoplasm)
   Genes: BNA3 [YJL060W]

29. L-aminoadipate-semialdehyde dehydrogenase (NADPH) (No1) (r_0678No1)
   ATP + H+ + L-2-aminoadipate + NADPH + 6.6613e-06 prot_P07702 + 6.6613e-06 prot_P50113 => AMP + diphosphate + L-allysine + NADP(+)  (cytoplasm)
   Genes: LYS2 [YBR115C] and LYS5 [YGL154C]

30. 2-aminoadipate transaminase (No2) (r_0018No2)
   pmet_r_0018 + 2.3148e-07 prot_P53090 => 2-oxoglutarate + L-2-aminoadipate  (cytoplasm)
   Genes: ARO8 [YGL202W]

31. 2-aminoadipate transaminase (No3) (r_0018No3)
   pmet_r_0018 + 1.8038e-07 prot_P47039 => 2-oxoglutarate + L-2-aminoadipate  (cytoplasm)
   Genes: BNA3 [YJL060W]